Pathway: Metabolic pathways - Bradyrhizobium sp. I71 (part 2 of 4)
KEGG pathway brai01100
Organism: Bradyrhizobium sp. I71 (Prokaryotes > Bacteria > Alphaproteobacteria > Bradyrhizobium)
Derived from the reference map by orthology, which does not show that the pathway is active here.
Only part of this genome's gene assignments is listed here.

ADP-LDmanHep biosynthesis, sedoheptulose-7P => ADP-LDmanHep (module M00064, complete in this genome):
4) D-glycero-beta-D-manno-Heptose 1-phosphate <=> ADP-D-glycero-beta-D-manno-heptose. ATP + D-glycero-beta-D-manno-Heptose 1-phosphate <=> Diphosphate + ADP-D-glycero-beta-D-manno-heptose (R05644, EC 2.7.7.70). Catalysed by D-beta-D-heptose 7-phosphate kinase / D-beta-D-heptose 1-phosphate adenosyltransferase: rfaE1.
5) ADP-D-glycero-beta-D-manno-heptose <=> ADP-L-glycero-beta-D-manno-heptose (R05176, EC 5.1.3.20). Catalysed by ADP-L-glycero-D-manno-heptose 6-epimerase: rfaD (FJV43_05555).

Leucine biosynthesis, 2-oxoisovalerate => 2-oxoisocaproate (module M00432, complete in this genome):
1) 3-Methyl-2-oxobutanoic acid + Acetyl-CoA <=> alpha-Isopropylmalate. Reaction R01213.
2) alpha-Isopropylmalate => (2R,3S)-3-Isopropylmalate. alpha-Isopropylmalate <=> 2-Isopropylmaleate + H2O (R03968, EC 4.2.1.33). Catalysed by 3-isopropylmalate/(R)-2-methylmalate dehydratase large subunit: leuC (FJV43_17565); 3-isopropylmalate/(R)-2-methylmalate dehydratase small subunit: leuD (FJV43_17530). Then: (2R,3S)-3-Isopropylmalate <=> 2-Isopropylmaleate + H2O (R04001, EC 4.2.1.33). Catalysed by 3-isopropylmalate/(R)-2-methylmalate dehydratase large subunit: leuC; 3-isopropylmalate/(R)-2-methylmalate dehydratase small subunit: leuD.
3) (2R,3S)-3-Isopropylmalate <=> 4-Methyl-2-oxopentanoate. (2R,3S)-3-Isopropylmalate + NAD+ <=> (2S)-2-Isopropyl-3-oxosuccinate + NADH + H+ (R04426, EC 1.1.1.85). Catalysed by 3-isopropylmalate dehydrogenase: FJV43_27300. Then: 4-Methyl-2-oxopentanoate + CO2 <=> (2S)-2-Isopropyl-3-oxosuccinate (R01652). Non-enzymatic.

Phosphatidylcholine (PC) biosynthesis, PE => PC (module M00091, complete in this genome):
1) Phosphatidylethanolamine <=> Phosphatidyl-N-methylethanolamine. S-Adenosyl-L-methionine + Phosphatidylethanolamine <=> S-Adenosyl-L-homocysteine + Phosphatidyl-N-methylethanolamine (R02056, EC 2.1.1.17). Catalysed by phosphatidylethanolamine/phosphatidyl-N-methylethanolamine N-methyltransferase: FJV43_16615.
2) Phosphatidyl-N-methylethanolamine <=> Phosphatidyl-N-dimethylethanolamine. S-Adenosyl-L-methionine + Phosphatidyl-N-methylethanolamine <=> S-Adenosyl-L-homocysteine + Phosphatidyl-N-dimethylethanolamine (R03424, EC 2.1.1.71). Catalysed by phosphatidylethanolamine/phosphatidyl-N-methylethanolamine N-methyltransferase: FJV43_16615.
3) Phosphatidyl-N-dimethylethanolamine <=> Phosphatidylcholine. S-Adenosyl-L-methionine + Phosphatidyl-N-dimethylethanolamine <=> S-Adenosyl-L-homocysteine + Phosphatidylcholine (R01320, EC 2.1.1.71). Catalysed by phosphatidylethanolamine/phosphatidyl-N-methylethanolamine N-methyltransferase: FJV43_16615.

Arginine biosynthesis, ornithine => arginine (module M00844, complete in this genome):
1) Carbamoyl phosphate + L-Ornithine <=> L-Citrulline. Carbamoyl phosphate + L-Ornithine <=> Orthophosphate + L-Citrulline (R01398, EC 2.1.3.3). Catalysed by ornithine carbamoyltransferase: argF (FJV43_14585).
2) L-Citrulline + L-Aspartate <=> N-(L-Arginino)succinate. ATP + L-Citrulline + L-Aspartate <=> AMP + Diphosphate + N-(L-Arginino)succinate (R01954, EC 6.3.4.5). Catalysed by argininosuccinate synthase: argG (FJV43_17355).
3) N-(L-Arginino)succinate <=> L-Arginine + Fumarate. N-(L-Arginino)succinate <=> Fumarate + L-Arginine (R01086, EC 4.3.2.1). Catalysed by argininosuccinate lyase: argH (FJV43_21335).

Adenine ribonucleotide biosynthesis, IMP => ADP,ATP (module M00049, complete in this genome):
1) IMP <=> N6-(1,2-Dicarboxyethyl)-AMP. Reaction R01135.
2) N6-(1,2-Dicarboxyethyl)-AMP <=> AMP. Reaction R01083.
3) AMP <=> ADP. ATP + AMP <=> 2 ADP (R00127, EC 2.7.4.3). Catalysed by adenylate kinase: FJV43_02630.
4) ADP <=> ATP. ATP + NDP <=> ADP + Nucleoside triphosphate (R00331, EC 2.7.4.6). Catalysed by nucleoside-diphosphate kinase: ndk (FJV43_33565).

Assimilatory sulfate reduction, sulfate => H2S (module M00176, complete in this genome):
1) Sulfate <=> Adenylyl sulfate. ATP + Sulfate <=> Diphosphate + Adenylyl sulfate (R00529, EC 2.7.7.4). Catalysed by bifunctional enzyme CysN/CysC: cysC (FJV43_12255).
2) Adenylyl sulfate <=> 3'-Phosphoadenylyl sulfate. ATP + Adenylyl sulfate <=> ADP + 3'-Phosphoadenylyl sulfate (R00509, EC 2.7.1.25). Catalysed by bifunctional enzyme CysN/CysC: cysC.
3) 3'-Phosphoadenylyl sulfate <=> Sulfite. Reaction R02021.
4) Sulfite <=> Hydrogen sulfide. Reaction R00858 or R00859.

UDP-Glc biosynthesis, Glc => UDP-Glc (module M00549, complete in this genome):
1) alpha-D-Glucose <=> alpha-D-Glucose 6-phosphate. ATP + alpha-D-Glucose <=> ADP + alpha-D-Glucose 6-phosphate (R01786, EC 2.7.1.2). Catalysed by glucokinase: glk (FJV43_35940).
2) alpha-D-Glucose 6-phosphate <=> D-Glucose 1-phosphate. D-Glucose 1-phosphate <=> alpha-D-Glucose 6-phosphate (R00959, EC 5.4.2.2). Catalysed by phosphomannomutase / phosphoglucomutase: FJV43_14285.
3) D-Glucose 1-phosphate <=> UDP-glucose. Reaction R00289.

Proline degradation, proline => glutamate (module M00970, complete in this genome):
1) L-Proline <=> (S)-1-Pyrroline-5-carboxylate. L-Proline + Quinone <=> (S)-1-Pyrroline-5-carboxylate + Hydroquinone (R01253, EC 1.5.5.2). Catalysed by RHH-type transcriptional regulator, proline utilization regulon repressor / proline dehydrogenase / delta 1-pyrroline-5-carboxylate dehydrogenase: putA (FJV43_23635).
2) (S)-1-Pyrroline-5-carboxylate <=> L-Glutamate 5-semialdehyde. L-Glutamate 5-semialdehyde <=> (S)-1-Pyrroline-5-carboxylate + H2O (R03314). Non-enzymatic.
3) L-Glutamate 5-semialdehyde <=> L-Glutamate. L-Glutamate 5-semialdehyde + NADP+ + H2O <=> L-Glutamate + NADPH + H+ (R13148, EC 1.2.1.88). Catalysed by RHH-type transcriptional regulator, proline utilization regulon repressor / proline dehydrogenase / delta 1-pyrroline-5-carboxylate dehydrogenase: putA.

Tetrahydrofolate biosynthesis, GTP => THF (module M00126, partly present):
1) GTP <=> Formamidopyrimidine nucleoside triphosphate. Reaction R00428 (folE), as in step 1 of module M00988.
2) Formamidopyrimidine nucleoside triphosphate <=> 2,5-Diaminopyrimidine nucleoside triphosphate. Reaction R05046 (folE), as in step 2 of module M00988.
3) 2,5-Diaminopyrimidine nucleoside triphosphate <=> 2,5-Diamino-6-(5'-triphosphoryl-3',4'-trihydroxy-2'-oxopentyl)-amino-4-oxopyrimidine. Reaction R05048 (folE), as in step 3 of module M00988.
4) 2,5-Diamino-6-(5'-triphosphoryl-3',4'-trihydroxy-2'-oxopentyl)-amino-4-oxopyrimidine <=> 7,8-Dihydroneopterin 3'-triphosphate. Reaction R04639 (folE), as in step 4 of module M00988.
5) 7,8-Dihydroneopterin 3'-triphosphate <=> Dihydroneopterin phosphate. Reaction R04638.
6) Dihydroneopterin phosphate <=> 7,8-Dihydroneopterin. Reaction R04621.
  Alternative to steps 5-6: 7,8-Dihydroneopterin 3'-triphosphate <=> 7,8-Dihydroneopterin. 7,8-Dihydroneopterin 3'-triphosphate + 3 H2O <=> 7,8-Dihydroneopterin + 3 Orthophosphate (R04620, EC 3.1.3.1). Catalysed by alkaline phosphatase D: FJV43_26285.
7) 7,8-Dihydroneopterin <=> 6-(Hydroxymethyl)-7,8-dihydropterin. 7,8-Dihydroneopterin <=> Glycolaldehyde + 6-(Hydroxymethyl)-7,8-dihydropterin (R03504, EC 4.1.2.25). Catalysed by 7,8-dihydroneopterin aldolase/epimerase/oxygenase: folB (FJV43_28625).
8) 6-(Hydroxymethyl)-7,8-dihydropterin <=> 6-Hydroxymethyl-7,8-dihydropterin diphosphate. ATP + 6-(Hydroxymethyl)-7,8-dihydropterin <=> AMP + 6-Hydroxymethyl-7,8-dihydropterin diphosphate (R03503, EC 2.7.6.3). Catalysed by 2-amino-4-hydroxy-6-hydroxymethyldihydropteridine diphosphokinase: folK (FJV43_28620).
9) From the product of step 7: 6-(Hydroxymethyl)-7,8-dihydropterin <=> Dihydropteroate. 6-(Hydroxymethyl)-7,8-dihydropterin + 4-Aminobenzoate <=> Dihydropteroate + H2O (R03066, EC 2.5.1.15). Catalysed by dihydropteroate synthase: folP (FJV43_28630).
10) From the product of step 8: 6-Hydroxymethyl-7,8-dihydropterin diphosphate <=> Dihydropteroate. 6-Hydroxymethyl-7,8-dihydropterin diphosphate + 4-Aminobenzoate <=> Diphosphate + Dihydropteroate (R03067, EC 2.5.1.15). Catalysed by dihydropteroate synthase: folP.
11) Dihydropteroate <=> Dihydrofolate. Reaction R02237.
12) Dihydrofolate <=> Tetrahydrofolate. Reaction R00936 or R00939.

Heme biosynthesis, plants and bacteria, glutamate => heme (module M00121, partly present):
1) L-Glutamate <=> L-Glutamyl-tRNA(Glu). Reaction R05578.
2) L-Glutamyl-tRNA(Glu) <=> (S)-4-Amino-5-oxopentanoate. Reaction R04109.
3) (S)-4-Amino-5-oxopentanoate <=> 5-Aminolevulinate. 5-Aminolevulinate <=> (S)-4-Amino-5-oxopentanoate (R02272, EC 5.4.3.8). Catalysed by glutamate-1-semialdehyde 2,1-aminomutase: FJV43_01575.
4) 5-Aminolevulinate <=> Porphobilinogen. 2 5-Aminolevulinate <=> Porphobilinogen + 2 H2O (R00036, EC 4.2.1.24). Catalysed by porphobilinogen synthase: hemB (FJV43_00810).
5) Porphobilinogen <=> Hydroxymethylbilane. 4 Porphobilinogen + H2O <=> Hydroxymethylbilane + 4 Ammonia (R00084, EC 2.5.1.61). Catalysed by hydroxymethylbilane synthase: hemC (FJV43_25070).
6) Hydroxymethylbilane <=> Uroporphyrinogen III. Hydroxymethylbilane <=> Uroporphyrinogen III + H2O (R03165, EC 4.2.1.75). Catalysed by uroporphyrinogen-III synthase: FJV43_05675.
7) Uroporphyrinogen III <=> Coproporphyrinogen III. Reaction R03197.
8) Coproporphyrinogen III <=> Protoporphyrinogen IX. Coproporphyrinogen III + Oxygen <=> Protoporphyrinogen IX + 2 CO2 + 2 H2O (R03220, EC 1.3.3.3). Catalysed by coproporphyrinogen III oxidase: hemF (FJV43_25585). Alternatively: Coproporphyrinogen III + 2 S-Adenosyl-L-methionine <=> Protoporphyrinogen IX + 2 CO2 + 2 L-Methionine + 2 5'-Deoxyadenosine (R06895, EC 1.3.98.3). Catalysed by oxygen-independent coproporphyrinogen III oxidase: hemN (FJV43_11295).
9) Protoporphyrinogen IX <=> Protoporphyrin. Protoporphyrinogen IX + 3 Acceptor <=> Protoporphyrin + 3 Reduced acceptor (R12605, EC 1.3.99.-). Catalysed by protoporphyrinogen IX oxidase: hemJ (FJV43_16840).
10) Protoporphyrin <=> Heme. Reaction R00310.

C5 isoprenoid biosynthesis, non-mevalonate pathway (module M00096, partly present):
1) D-Glyceraldehyde 3-phosphate + Pyruvate <=> 1-Deoxy-D-xylulose 5-phosphate. Pyruvate + D-Glyceraldehyde 3-phosphate <=> 1-Deoxy-D-xylulose 5-phosphate + CO2 (R05636, EC 2.2.1.7). Catalysed by 1-deoxy-D-xylulose-5-phosphate synthase: dxs (FJV43_26485).
2) 1-Deoxy-D-xylulose 5-phosphate <=> 2-C-Methyl-D-erythritol 4-phosphate. Reaction R05688.
3) 2-C-Methyl-D-erythritol 4-phosphate <=> 4-(Cytidine 5'-diphospho)-2-C-methyl-D-erythritol. 2-C-Methyl-D-erythritol 4-phosphate + CTP <=> 4-(Cytidine 5'-diphospho)-2-C-methyl-D-erythritol + Diphosphate (R05633, EC 2.7.7.60). Catalysed by 2-C-methyl-D-erythritol 4-phosphate cytidylyltransferase / 2-C-methyl-D-erythritol 2,4-cyclodiphosphate synthase: FJV43_35400.
4) 4-(Cytidine 5'-diphospho)-2-C-methyl-D-erythritol <=> 2-Phospho-4-(cytidine 5'-diphospho)-2-C-methyl-D-erythritol. 4-(Cytidine 5'-diphospho)-2-C-methyl-D-erythritol + ATP <=> 2-Phospho-4-(cytidine 5'-diphospho)-2-C-methyl-D-erythritol + ADP (R05634, EC 2.7.1.148). Catalysed by 4-diphosphocytidyl-2-C-methyl-D-erythritol kinase: FJV43_25820.
5) 2-Phospho-4-(cytidine 5'-diphospho)-2-C-methyl-D-erythritol <=> 2-C-Methyl-D-erythritol 2,4-cyclodiphosphate. 2-Phospho-4-(cytidine 5'-diphospho)-2-C-methyl-D-erythritol <=> 2-C-Methyl-D-erythritol 2,4-cyclodiphosphate + CMP (R05637, EC 4.6.1.12). Catalysed by 2-C-methyl-D-erythritol 4-phosphate cytidylyltransferase / 2-C-methyl-D-erythritol 2,4-cyclodiphosphate synthase: FJV43_35400.
6) 2-C-Methyl-D-erythritol 2,4-cyclodiphosphate <=> 1-Hydroxy-2-methyl-2-butenyl 4-diphosphate. 2-C-Methyl-D-erythritol 2,4-cyclodiphosphate + 2 Reduced ferredoxin <=> 1-Hydroxy-2-methyl-2-butenyl 4-diphosphate + H2O + 2 Oxidized ferredoxin (R08689, EC 1.17.7.1). Catalysed by (E)-4-hydroxy-3-methylbut-2-enyl-diphosphate synthase: ispG (FJV43_15365). Alternatively: 1-Hydroxy-2-methyl-2-butenyl 4-diphosphate + H2O + Oxidized flavodoxin <=> 2-C-Methyl-D-erythritol 2,4-cyclodiphosphate + Reduced flavodoxin (R10859, EC 1.17.7.3). Catalysed by (E)-4-hydroxy-3-methylbut-2-enyl-diphosphate synthase: ispG.
7) 1-Hydroxy-2-methyl-2-butenyl 4-diphosphate <=> Isopentenyl diphosphate. 1-Hydroxy-2-methyl-2-butenyl 4-diphosphate + 2 Reduced ferredoxin + 2 H+ <=> Isopentenyl diphosphate + 2 Oxidized ferredoxin + H2O (R05884, EC 1.17.7.4). Catalysed by 4-hydroxy-3-methylbut-2-en-1-yl diphosphate reductase: ispH (FJV43_13320), ispH (FJV43_28405).
8) Isopentenyl diphosphate <=> Dimethylallyl diphosphate. Reaction R01123.

Siroheme biosynthesis, glutamyl-tRNA => siroheme (module M00846, partly present):
1) L-Glutamyl-tRNA(Glu) <=> (S)-4-Amino-5-oxopentanoate. Reaction R04109.
2) (S)-4-Amino-5-oxopentanoate <=> 5-Aminolevulinate. Reaction R02272 (FJV43_01575), as in step 3 of module M00121.
3) 5-Aminolevulinate <=> Porphobilinogen. Reaction R00036 (hemB), as in step 4 of module M00121.
4) Porphobilinogen <=> Hydroxymethylbilane. Reaction R00084 (hemC), as in step 5 of module M00121.
5) Hydroxymethylbilane <=> Uroporphyrinogen III. Reaction R03165 (FJV43_05675), as in step 6 of module M00121.
6) Uroporphyrinogen III <=> Precorrin 2. 2 S-Adenosyl-L-methionine + Uroporphyrinogen III <=> 2 S-Adenosyl-L-homocysteine + Precorrin 2 (R03194, EC 2.1.1.107). Catalysed by uroporphyrin-III C-methyltransferase / precorrin-2 dehydrogenase / sirohydrochlorin ferrochelatase: cobA (FJV43_12245); uroporphyrin-III C-methyltransferase: cobA (FJV43_29975).
7) Precorrin 2 <=> Sirohydrochlorin. Precorrin 2 + NAD+ <=> Sirohydrochlorin + NADH + H+ (R03947, EC 1.3.1.76). Catalysed by uroporphyrin-III C-methyltransferase / precorrin-2 dehydrogenase / sirohydrochlorin ferrochelatase: cobA.
8) Sirohydrochlorin <=> Siroheme. Siroheme + 2 H+ <=> Fe2+ + Sirohydrochlorin (R02864, EC 4.99.1.4). Catalysed by uroporphyrin-III C-methyltransferase / precorrin-2 dehydrogenase / sirohydrochlorin ferrochelatase: cobA.

Cobalamin biosynthesis, aerobic, uroporphyrinogen III => precorrin 2 => cobyrinate a,c-diamide (module M00925, partly present):
1) Uroporphyrinogen III <=> Precorrin 2. Reaction R03194 (cobA), as in step 6 of module M00846.
2) Precorrin 2 <=> Precorrin 3A. Reaction R03948.
3) Precorrin 3A <=> Precorrin 3B. Precorrin 3A + Oxygen + NADH + H+ <=> Precorrin 3B + NAD+ + H2O (R05217, EC 1.14.13.83). Catalysed by precorrin-3B synthase: cobG (FJV43_29930).
4) Precorrin 3B <=> Precorrin 4. S-Adenosyl-L-methionine + Precorrin 3B <=> S-Adenosyl-L-homocysteine + Precorrin 4 (R05180, EC 2.1.1.131). Catalysed by precorrin-3B C17-methyltransferase / cobalt-factor III methyltransferase: cobJ (FJV43_29945).
5) Precorrin 4 <=> Precorrin 5. S-Adenosyl-L-methionine + Precorrin 4 <=> S-Adenosyl-L-homocysteine + Precorrin 5 (R05181, EC 2.1.1.133). Catalysed by precorrin-4/cobalt-precorrin-4 C11-methyltransferase: cobM (FJV43_29965).
6) Precorrin 5 <=> Precorrin 6X. Precorrin 6X + Acetate + S-Adenosyl-L-homocysteine <=> Precorrin 5 + S-Adenosyl-L-methionine + H2O (R05219, EC 2.1.1.152). Catalysed by precorrin-6A synthase: cobF (FJV43_29985).
7) Precorrin 6X <=> Precorrin 6Y. Reaction R05150.
8) Precorrin 6Y <=> Precorrin 8X. 2 S-Adenosyl-L-methionine + Precorrin 6Y <=> 2 S-Adenosyl-L-homocysteine + Precorrin 8X + CO2 (R05149, EC 2.1.1.132). Catalysed by precorrin-6B C5,15-methyltransferase / cobalt-precorrin-6B C5,C15-methyltransferase: cbiT (FJV43_29955).
9) Precorrin 8X <=> Hydrogenobyrinate. Reaction R05177.
10) Hydrogenobyrinate <=> Hydrogenobyrinate a,c diamide. Reaction R05224.
11) Hydrogenobyrinate a,c diamide <=> Cob(II)yrinate a,c diamide. Hydrogenobyrinate a,c diamide + Cobalt ion + ATP + H2O <=> Cob(II)yrinate a,c diamide + Orthophosphate + ADP + H+ (R05227, EC 6.6.1.2). Catalysed by cobaltochelatase CobN: cobN (FJV43_29925); cobaltochelatase CobS: cobS (FJV43_20060); cobaltochelatase CobT: cobT (FJV43_20065).

Pimeloyl-ACP biosynthesis, BioC-BioH pathway, malonyl-ACP => pimeloyl-ACP (module M00572, partly present):
1) Malonyl-[acyl-carrier protein] <=> Malonyl-[acp] methyl ester. Reaction R09543.
2) Malonyl-[acp] methyl ester <=> 3-Ketoglutaryl-[acp] methyl ester. Malonyl-[acp] methyl ester + Malonyl-[acyl-carrier protein] <=> 3-Ketoglutaryl-[acp] methyl ester + CO2 + Acyl-carrier protein (R10115, EC 2.3.1.179, 2.3.1.41). Catalysed by 3-oxoacyl-[acyl-carrier-protein] synthase I: fabB; 3-oxoacyl-[acyl-carrier-protein] synthase II: FJV43_32260.
3) 3-Ketoglutaryl-[acp] methyl ester <=> 3-Hydroxyglutaryl-[acp] methyl ester. 3-Ketoglutaryl-[acp] methyl ester + NADPH + H+ <=> 3-Hydroxyglutaryl-[acp] methyl ester + NADP+ (R10116, EC 1.1.1.100). Catalysed by 3-oxoacyl-[acyl-carrier protein] reductase: FJV43_12950, FJV43_27100.
4) 3-Hydroxyglutaryl-[acp] methyl ester <=> Enoylglutaryl-[acp] methyl ester. Reaction R10117.
5) Enoylglutaryl-[acp] methyl ester <=> Glutaryl-[acp] methyl ester. Enoylglutaryl-[acp] methyl ester + NADPH + H+ <=> Glutaryl-[acp] methyl ester + NADP+ (R10118, EC 1.3.1.10). Catalysed by enoyl-[acyl-carrier protein] reductase I: fabI.
6) Glutaryl-[acp] methyl ester <=> 3-Ketopimeloyl-[acp] methyl ester. Glutaryl-[acp] methyl ester + Malonyl-[acyl-carrier protein] <=> 3-Ketopimeloyl-[acp] methyl ester + CO2 + Acyl-carrier protein (R10119, EC 2.3.1.179, 2.3.1.41). Catalysed by 3-oxoacyl-[acyl-carrier-protein] synthase I: fabB; 3-oxoacyl-[acyl-carrier-protein] synthase II: FJV43_32260.
7) 3-Ketopimeloyl-[acp] methyl ester <=> 3-Hydroxypimeloyl-[acp] methyl ester. 3-Ketopimeloyl-[acp] methyl ester + NADPH + H+ <=> 3-Hydroxypimeloyl-[acp] methyl ester + NADP+ (R10120, EC 1.1.1.100). Catalysed by 3-oxoacyl-[acyl-carrier protein] reductase: FJV43_12950, FJV43_27100.
8) 3-Hydroxypimeloyl-[acp] methyl ester <=> Enoylpimeloyl-[acp] methyl ester. Reaction R10121.
9) Enoylpimeloyl-[acp] methyl ester <=> Pimeloyl-[acyl-carrier protein] methyl ester. Enoylpimeloyl-[acp] methyl ester + NADPH + H+ <=> Pimeloyl-[acyl-carrier protein] methyl ester + NADP+ (R10122, EC 1.3.1.10). Catalysed by enoyl-[acyl-carrier protein] reductase I: fabI.
10) Pimeloyl-[acyl-carrier protein] methyl ester <=> Pimeloyl-[acyl-carrier protein]. Reaction R09725.

Methylcitrate cycle (module M00982, partly present):
1) Oxaloacetate + Propanoyl-CoA <=> 2-Methylcitrate. Reaction R00931.
2) 2-Methylcitrate <=> 2-Methyl-trans-aconitate. Reaction R11263.
3) 2-Methyl-trans-aconitate <=> (Z)-But-2-ene-1,2,3-tricarboxylate. Reaction R11264.
4) (Z)-But-2-ene-1,2,3-tricarboxylate <=> (2S,3R)-3-Hydroxybutane-1,2,3-tricarboxylate. (2S,3R)-3-Hydroxybutane-1,2,3-tricarboxylate <=> (Z)-But-2-ene-1,2,3-tricarboxylate + H2O (R04425, EC 4.2.1.99). Catalysed by aconitate hydratase A / 2-methylisocitrate dehydratase: acnA.
5) (2S,3R)-3-Hydroxybutane-1,2,3-tricarboxylate <=> Succinate. (2S,3R)-3-Hydroxybutane-1,2,3-tricarboxylate <=> Pyruvate + Succinate (R00409, EC 4.1.3.30). Catalysed by methylisocitrate lyase: prpB (FJV43_08675).
6) Succinate <=> Fumarate. Reaction R02164 (sdhC, sdhD), as in step 5 of module M00011.
7) Fumarate <=> (S)-Malate. Reaction R01082 (fumC), as in step 6 of module M00011.
8) (S)-Malate <=> Oxaloacetate. Reaction R00342 (mdh), as in step 7 of module M00011. Alternatively: Reaction R00361 (mqo), as in step 7 of module M00011.

Pyrimidine ribonucleotide biosynthesis, UMP => UDP/UTP,CDP/CTP (module M00052, partly present):
1) UMP <=> UDP. Reaction R00158.
2) UDP <=> UTP. ATP + UDP <=> ADP + UTP (R00156, EC 2.7.4.6). Catalysed by nucleoside-diphosphate kinase: ndk.
3) UTP <=> CTP. ATP + UTP + Ammonia <=> ADP + Orthophosphate + CTP (R00571, EC 6.3.4.2). Catalysed by CTP synthase: FJV43_36880. Alternatively: ATP + UTP + L-Glutamine + H2O <=> ADP + Orthophosphate + CTP + L-Glutamate (R00573, EC 6.3.4.2). Catalysed by CTP synthase: FJV43_36880.
4) CTP <=> CDP. ATP + CDP <=> ADP + CTP (R00570, EC 2.7.4.6). Catalysed by nucleoside-diphosphate kinase: ndk.

Deoxyribonucleotide biosynthesis, ADP/GDP/CDP/UDP => dATP/dGTP/dCTP/dUTP (module M00053, partly present):
1) ADP <=> dADP. Reaction R02017.
2) dADP <=> dATP. ATP + dADP <=> ADP + dATP (R01137, EC 2.7.4.6). Catalysed by nucleoside-diphosphate kinase: ndk.
3) New starting compound: GDP <=> dGDP. Reaction R02019.
4) dGDP <=> dGTP. ATP + dGDP <=> ADP + dGTP (R01857, EC 2.7.4.6). Catalysed by nucleoside-diphosphate kinase: ndk.
5) New starting compound: CDP <=> dCDP. Reaction R02024.
6) dCDP <=> dCTP. ATP + dCDP <=> ADP + dCTP (R02326, EC 2.7.4.6). Catalysed by nucleoside-diphosphate kinase: ndk.
7) New starting compound: UDP <=> dUDP. Reaction R02018.
8) dUDP <=> dUTP. ATP + dUDP <=> ADP + dUTP (R02331, EC 2.7.4.6). Catalysed by nucleoside-diphosphate kinase: ndk.

Pyrimidine degradation, uracil => 3-hydroxypropanoate (module M00939, partly present):
1) Uracil <=> (Z)-3-Ureidoacrylate peracid. Reaction R09936.
2) (Z)-3-Ureidoacrylate peracid <=> (Z)-3-Peroxyaminoacrylate. (Z)-3-Ureidoacrylate peracid + H2O <=> (Z)-3-Peroxyaminoacrylate + Carbamate (R09947, EC 3.5.1.110). Catalysed by ureidoacrylate peracid hydrolase: rutB (FJV43_14080).
3) (Z)-3-Peroxyaminoacrylate <=> Aminoacrylate (R09982). Catalysed by aminoacrylate peracid reductase: rutC (FJV43_14085).
4) Aminoacrylate <=> 3-Oxopropanoate. Aminoacrylate + H2O <=> 3-Oxopropanoate + Ammonia (R09983, EC 3.5.1.-). Catalysed by aminoacrylate hydrolase: rutD (FJV43_14095).
5) 3-Oxopropanoate <=> 3-Hydroxypropanoate. 3-Hydroxypropanoate + NADP+ <=> 3-Oxopropanoate + NADPH + H+ (R09289, EC 1.1.1.-). Catalysed by 3-hydroxy acid dehydrogenase / malonic semialdehyde reductase: FJV43_31555.

Guanine ribonucleotide biosynthesis, IMP => GDP,GTP (module M00050, partly present):
1) IMP <=> Xanthosine 5'-phosphate. IMP + NAD+ + H2O <=> Xanthosine 5'-phosphate + NADH + H+ (R01130, EC 1.1.1.205). Catalysed by IMP dehydrogenase: guaB (FJV43_32945).
2) Xanthosine 5'-phosphate <=> GMP. Reaction R01230 or R01231.
3) GMP <=> GDP. ATP + GMP <=> ADP + GDP (R00332, EC 2.7.4.8). Catalysed by guanylate kinase: gmk (FJV43_33425).
4) GDP <=> GTP. ATP + GDP <=> ADP + GTP (R00330, EC 2.7.4.6). Catalysed by nucleoside-diphosphate kinase: ndk.

Histidine degradation, histidine => N-formiminoglutamate => glutamate (module M00045, partly present):
1) L-Histidine <=> Urocanate. L-Histidine <=> Urocanate + Ammonia (R01168, EC 4.3.1.3). Catalysed by histidine ammonia-lyase: hutH (FJV43_07055).
2) Urocanate <=> 4-Imidazolone-5-propanoate. 4-Imidazolone-5-propanoate <=> Urocanate + H2O (R02914, EC 4.2.1.49). Catalysed by urocanate hydratase: FJV43_07050.
3) 4-Imidazolone-5-propanoate <=> N-Formimino-L-glutamate. 4-Imidazolone-5-propanoate + H2O <=> N-Formimino-L-glutamate (R02288, EC 3.5.2.7). Catalysed by imidazolonepropionase: FJV43_07060.
4) N-Formimino-L-glutamate <=> N-Formyl-L-glutamate. Reaction R02286.
5) N-Formyl-L-glutamate <=> L-Glutamate. Reaction R00525.

Pentose phosphate pathway, oxidative phase, glucose-6P => ribulose-5P (module M00006, partly present):
1) beta-D-Glucose 6-phosphate <=> D-Glucono-1,5-lactone 6-phosphate. Reaction R02736 or R10907.
2) D-Glucono-1,5-lactone 6-phosphate <=> 6-Phospho-D-gluconate. D-Glucono-1,5-lactone 6-phosphate + H2O <=> 6-Phospho-D-gluconate (R02035, EC 3.1.1.31). Catalysed by 6-phosphogluconolactonase: pgl (FJV43_10195).
3) 6-Phospho-D-gluconate <=> D-Ribulose 5-phosphate. 6-Phospho-D-gluconate + NADP+ <=> D-Ribulose 5-phosphate + CO2 + NADPH + H+ (R01528, EC 1.1.1.44). Catalysed by 6-phosphogluconate dehydrogenase: gnd (FJV43_10185). Alternatively: 6-Phospho-D-gluconate + NAD+ <=> D-Ribulose 5-phosphate + CO2 + NADH + H+ (R10221, EC 1.1.1.343). Catalysed by 6-phosphogluconate dehydrogenase: gnd.

Isoleucine biosynthesis, pyruvate => 2-oxobutanoate (module M00535, partly present):
1) Pyruvate <=> (R)-2-Methylmalate. Reaction R07399.
2) (R)-2-Methylmalate <=> 2-Methylmaleate. (R)-2-Methylmalate <=> 2-Methylmaleate + H2O (R03896, EC 4.2.1.35). Catalysed by 3-isopropylmalate/(R)-2-methylmalate dehydratase large subunit: leuC; 3-isopropylmalate/(R)-2-methylmalate dehydratase small subunit: leuD.
3) 2-Methylmaleate <=> D-erythro-3-Methylmalate. 2-Methylmaleate + H2O <=> D-erythro-3-Methylmalate (R03898, EC 4.2.1.35). Catalysed by 3-isopropylmalate/(R)-2-methylmalate dehydratase large subunit: leuC; 3-isopropylmalate/(R)-2-methylmalate dehydratase small subunit: leuD.
4) D-erythro-3-Methylmalate <=> 2-Oxobutanoate. 2-Oxobutanoate + CO2 + NADH + H+ <=> D-erythro-3-Methylmalate + NAD+ (R00994, EC 1.1.1.85). Catalysed by 3-isopropylmalate dehydrogenase: FJV43_27300.

Glycine cleavage system (module M00621, partly present):
1) Glycine + Lipoylprotein <=> [Protein]-S8-aminomethyldihydrolipoyllysine + CO2 (R03425, EC 1.4.4.2). Catalysed by glycine cleavage system P protein (glycine dehydrogenase): gcvP (FJV43_04805).
2) [Protein]-S8-aminomethyldihydrolipoyllysine + Tetrahydrofolate <=> Dihydrolipoylprotein + 5,10-Methylenetetrahydrofolate + Ammonia (R04125, EC 2.1.2.10). Catalysed by glycine cleavage system T protein (aminomethyltransferase): gcvT (FJV43_04795).
3) Dihydrolipoylprotein <=> Lipoylprotein. Reaction R03815.
4) From the substrate of step 2: Glycine + Tetrahydrofolate <=> Ammonia + 5,10-Methylenetetrahydrofolate. Glycine + Tetrahydrofolate + NAD+ <=> 5,10-Methylenetetrahydrofolate + Ammonia + CO2 + NADH + H+ (R01221, EC 1.4.1.27). Catalysed by glycine cleavage system P protein (glycine dehydrogenase): gcvP; glycine cleavage system T protein (aminomethyltransferase): gcvT; glycine cleavage system H protein: gcvH (FJV43_04800).

Semi-phosphorylative Entner-Doudoroff pathway, gluconate => glycerate-3P (module M00308, partly present):
1) D-Gluconic acid <=> 2-Dehydro-3-deoxy-D-gluconate. Reaction R01538.
2) 2-Dehydro-3-deoxy-D-gluconate <=> 2-Dehydro-3-deoxy-6-phospho-D-gluconate. ATP + 2-Dehydro-3-deoxy-D-gluconate <=> ADP + 2-Dehydro-3-deoxy-6-phospho-D-gluconate (R01541, EC 2.7.1.45). Catalysed by 2-dehydro-3-deoxygluconokinase: FJV43_32720.
3) 2-Dehydro-3-deoxy-6-phospho-D-gluconate <=> D-Glyceraldehyde 3-phosphate + Pyruvate (R05605, EC 4.1.2.14). Catalysed by 2-dehydro-3-deoxyphosphogluconate aldolase / (4S)-4-hydroxy-2-oxoglutarate aldolase: eda (FJV43_32725).
4) D-Glyceraldehyde 3-phosphate <=> 3-Phospho-D-glyceroyl phosphate. Reaction R01061 (gap), as in step 5 of module M00003.
5) 3-Phospho-D-glyceroyl phosphate <=> 3-Phospho-D-glycerate. Reaction R01512.

Guanine ribonucleotide degradation, GMP => Urate (module M00959, partly present):
1) GMP <=> Guanosine. GMP + H2O <=> Guanosine + Orthophosphate (R01227, EC 3.1.3.5). Catalysed by 5'/3'-nucleotidase: surE (FJV43_36615).
2) Guanosine <=> Guanine. Reaction R02147.
3) Guanine <=> Xanthine. Guanine + H2O <=> Xanthine + Ammonia (R01676, EC 3.5.4.3). Catalysed by guanine deaminase: guaD (FJV43_32570).
4) Xanthine <=> Urate. Xanthine + NAD+ + H2O <=> Urate + NADH + H+ (R02103, EC 1.17.1.4). Catalysed by xanthine dehydrogenase YagT iron-sulfur-binding subunit: FJV43_23990, FJV43_29610.

Thiamine biosynthesis, archaea, AIR (+ NAD+) => TMP/TPP (module M00896, partly present):
1) Glycine + NAD+ <=> ADP-5-ethyl-4-methylthiazole-2-carboxylate. Reaction R12026.
2) ADP-5-ethyl-4-methylthiazole-2-carboxylate <=> 2-(2-Carboxy-4-methylthiazol-5-yl)ethyl phosphate. Reaction R10711.
3) New starting compound: Aminoimidazole ribotide <=> 4-Amino-2-methyl-5-(phosphooxymethyl)pyrimidine. Aminoimidazole ribotide + S-Adenosyl-L-methionine <=> 4-Amino-2-methyl-5-(phosphooxymethyl)pyrimidine + 5'-Deoxyadenosine + L-Methionine + Formate + CO (R03472, EC 4.1.99.17). Catalysed by phosphomethylpyrimidine synthase: thiC (FJV43_09710).
4) 4-Amino-2-methyl-5-(phosphooxymethyl)pyrimidine <=> 4-Amino-5-hydroxymethyl-2-methylpyrimidine diphosphate. ATP + 4-Amino-2-methyl-5-(phosphooxymethyl)pyrimidine <=> ADP + 4-Amino-5-hydroxymethyl-2-methylpyrimidine diphosphate (R04509, EC 2.7.4.7). Catalysed by hydroxymethylpyrimidine/phosphomethylpyrimidine kinase: thiD (FJV43_05460).
5) 4-Amino-5-hydroxymethyl-2-methylpyrimidine diphosphate + 2-(2-Carboxy-4-methylthiazol-5-yl)ethyl phosphate <=> Thiamin monophosphate. Reaction R10712.
6) Thiamin monophosphate <=> Thiamin diphosphate. ATP + Thiamin monophosphate <=> ADP + Thiamin diphosphate (R00617, EC 2.7.4.16). Catalysed by thiamine-monophosphate kinase: thiL (FJV43_00755).

Serine biosynthesis, glycerate-3P => serine (module M00020, partly present):
1) 3-Phospho-D-glycerate <=> 3-Phosphonooxypyruvate. 3-Phospho-D-glycerate + NAD+ <=> 3-Phosphonooxypyruvate + NADH + H+ (R01513, EC 1.1.1.95). Catalysed by D-3-phosphoglycerate dehydrogenase / 2-oxoglutarate reductase: serA (FJV43_13830), FJV43_22970.
2) 3-Phosphonooxypyruvate <=> O-Phospho-L-serine. Reaction R04173.
3) O-Phospho-L-serine <=> L-Serine. O-Phospho-L-serine + H2O <=> L-Serine + Orthophosphate (R00582, EC 3.1.3.3). Catalysed by phosphoserine phosphatase: serB (FJV43_08975).

C10-C20 isoprenoid biosynthesis, bacteria (module M00364, partly present):
1) Dimethylallyl diphosphate + Isopentenyl diphosphate <=> Geranyl diphosphate. Dimethylallyl diphosphate + Isopentenyl diphosphate <=> Diphosphate + Geranyl diphosphate (R01658, EC 2.5.1.1). Catalysed by farnesyl diphosphate synthase: FJV43_15320.
2) Geranyl diphosphate + Isopentenyl diphosphate <=> trans,trans-Farnesyl diphosphate. Geranyl diphosphate + Isopentenyl diphosphate <=> Diphosphate + trans,trans-Farnesyl diphosphate (R02003, EC 2.5.1.10). Catalysed by farnesyl diphosphate synthase: FJV43_15320.
3) trans,trans-Farnesyl diphosphate + Isopentenyl diphosphate <=> Geranylgeranyl diphosphate. Reaction R02061.

CMP-KDO biosynthesis, ribulose-5P => CMP-KDO (module M00063, partly present):
1) D-Ribulose 5-phosphate <=> D-Arabinose 5-phosphate. Reaction R01530.
2) D-Arabinose 5-phosphate <=> 3-Deoxy-D-manno-octulosonate 8-phosphate. 3-Deoxy-D-manno-octulosonate 8-phosphate + Orthophosphate <=> Phosphoenolpyruvate + D-Arabinose 5-phosphate + H2O (R03254, EC 2.5.1.55). Catalysed by 2-dehydro-3-deoxyphosphooctonate aldolase (KDO 8-P synthase): kdsA (FJV43_36870).
3) 3-Deoxy-D-manno-octulosonate 8-phosphate <=> 3-Deoxy-D-manno-octulosonate. Reaction R03350.
4) 3-Deoxy-D-manno-octulosonate <=> CMP-3-deoxy-D-manno-octulosonate. CTP + 3-Deoxy-D-manno-octulosonate <=> Diphosphate + CMP-3-deoxy-D-manno-octulosonate (R03351, EC 2.7.7.38). Catalysed by 3-deoxy-manno-octulosonate cytidylyltransferase (CMP-KDO synthetase): FJV43_12520.

C4-dicarboxylic acid cycle, NADP - malic enzyme type (module M00172, partly present):
1) Phosphoenolpyruvate <=> Oxaloacetate. Orthophosphate + Oxaloacetate <=> H2O + Phosphoenolpyruvate + CO2 (R00345, EC 4.1.1.31). Catalysed by phosphoenolpyruvate carboxylase: ppc (FJV43_28140).
2) Oxaloacetate <=> (S)-Malate. Reaction R00343.
3) (S)-Malate <=> Pyruvate + CO2. (S)-Malate + NADP+ <=> Pyruvate + CO2 + NADPH + H+ (R00216, EC 1.1.1.40). Catalysed by malate dehydrogenase (oxaloacetate-decarboxylating)(NADP+): FJV43_33735.
4) Pyruvate <=> Phosphoenolpyruvate. Reaction R00206.

Dimethylsulfoniopropionate (DMSP) degradation, demethylation pathway, DMSP => methanethiol (module M00990, partly present):
1) S,S-Dimethyl-beta-propiothetin <=> 3-(Methylthio)propanoate. Reaction R10333.
2) 3-(Methylthio)propanoate <=> 3-(Methylthio)propanoyl-CoA. ATP + 3-(Methylthio)propanoate + CoA <=> AMP + Diphosphate + 3-(Methylthio)propanoyl-CoA (R10820, EC 6.2.1.44). Catalysed by 3-(methylthio)propionyl---CoA ligase: FJV43_26350.
3) 3-(Methylthio)propanoyl-CoA <=> 3-(Methylthio)acryloyl-CoA. 3-(Methylthio)propanoyl-CoA + Acceptor <=> 3-(Methylthio)acryloyl-CoA + Reduced acceptor (R11130, EC 1.3.99.41). Catalysed by 3-(methylsulfanyl)propanoyl-CoA dehydrogenase: FJV43_20725.
4) 3-(Methylthio)acryloyl-CoA <=> Methanethiol + Acetaldehyde. Reaction R10936.

Further reactions:
  Palmitoyl-CoA <=> trans-Hexadec-2-enoyl-CoA. Palmitoyl-CoA + FAD <=> trans-Hexadec-2-enoyl-CoA + FADH2 (R01279, EC 1.3.8.7). Catalysed by acyl-CoA dehydrogenase: FJV43_15140, FJV43_15260, FJV43_28320.
  Tetradecanoyl-CoA <=> trans-Tetradec-2-enoyl-CoA. Tetradecanoyl-CoA + FAD <=> trans-Tetradec-2-enoyl-CoA + FADH2 (R03990, EC 1.3.8.7). Catalysed by acyl-CoA dehydrogenase: FJV43_15140, FJV43_15260, FJV43_28320.
  Lauroyl-CoA <=> 2-trans-Dodecenoyl-CoA. Lauroyl-CoA + FAD <=> 2-trans-Dodecenoyl-CoA + FADH2 (R03857, EC 1.3.8.7). Catalysed by acyl-CoA dehydrogenase: FJV43_15140, FJV43_15260, FJV43_28320.
  Decanoyl-CoA <=> trans-Dec-2-enoyl-CoA. Decanoyl-CoA + FAD <=> trans-Dec-2-enoyl-CoA + FADH2 (R04754, EC 1.3.8.7). Catalysed by acyl-CoA dehydrogenase: FJV43_15140, FJV43_15260, FJV43_28320.
  Octanoyl-CoA <=> trans-Oct-2-enoyl-CoA. Octanoyl-CoA + FAD <=> trans-Oct-2-enoyl-CoA + FADH2 (R03777, EC 1.3.8.7). Catalysed by acyl-CoA dehydrogenase: FJV43_15140, FJV43_15260, FJV43_28320.
  Hexanoyl-CoA <=> trans-Hex-2-enoyl-CoA. Hexanoyl-CoA + FAD <=> trans-Hex-2-enoyl-CoA + FADH2 (R04751, EC 1.3.8.7). Catalysed by acyl-CoA dehydrogenase: FJV43_15140, FJV43_15260, FJV43_28320.
  Butanoyl-CoA <=> Crotonoyl-CoA. Butanoyl-CoA + FAD <=> FADH2 + Crotonoyl-CoA (R01175, EC 1.3.8.7). Catalysed by acyl-CoA dehydrogenase: FJV43_15140, FJV43_15260, FJV43_28320.
  (S)-Methylmalonyl-CoA <=> (R)-Methylmalonyl-CoA. (R)-Methylmalonyl-CoA <=> (S)-Methylmalonyl-CoA (R02765, EC 5.1.99.1). Catalysed by methylmalonyl-CoA/ethylmalonyl-CoA epimerase: mce (FJV43_00260).
  Catechol <=> 2-Hydroxymuconate semialdehyde. Catechol + Oxygen <=> 2-Hydroxymuconate semialdehyde (R00816, EC 1.13.11.2). Catalysed by catechol 2,3-dioxygenase: FJV43_14950.
  4-Methylcatechol <=> 2-Hydroxy-5-methyl-cis,cis-muconic semialdehyde. 4-Methylcatechol + Oxygen <=> 2-Hydroxy-5-methyl-cis,cis-muconic semialdehyde (R05295, EC 1.13.11.2). Catalysed by catechol 2,3-dioxygenase: FJV43_14950.
